One subsystem of Arnold2014_WT_Cntl_Loopless_tpt1 (HAHerrmann/FluxSamplingCol0Fum2), a genome-scale metabolic model of Arabidopsis thaliana: 7 reactions and 10 genes.

1. DAHP synthase, EC 2.5.1.54
   Phosphoenolpyruvate + H2O, water + Erythrose 4-phosphate → Orthophosphate + 3-Deoxy-D-arabino-heptulosonate-7-phosphate  (chloroplast)
   Genes: AT1G22410 or DHS1 [AT4G39980] or DHS2 [AT4G33510] Closed in the default model.

2. DHQ synthase, EC 4.2.3.4
   3-Deoxy-D-arabino-heptulosonate-7-phosphate → Orthophosphate + 3-Dehydroquinate  (chloroplast)
   Genes: AT5G66120 Closed in the default model.

3. DHQ dehydratase, EC 4.2.1.10
   3-Dehydroquinate → 3-Dehydroshikimate + H2O, water  (chloroplast)
   Genes: MEE32 [AT3G06350] Closed in the default model.

4. SA dehydrogenase, EC 1.1.1.25
   H+, proton + 3-Dehydroshikimate + NADPH → NADP+ + Shikimate  (chloroplast)
   Genes: MEE32 [AT3G06350] Closed in the default model.

5. SA kinase, EC 2.7.1.71
   Shikimate + ATP → H+, proton + Shikimate 3-phosphate + ADP  (chloroplast)
   Genes: SK1 [AT2G21940] or SK2 [AT4G39540] Closed in the default model.

6. EPSP synthase, EC 2.5.1.19
   Phosphoenolpyruvate + Shikimate 3-phosphate → Orthophosphate + 5-Enolpyruvyl-shikimate-3-phosphate  (chloroplast)
   Genes: AT2G45300 or AT1G48860 Closed in the default model.

7. CHR synthase, EC 4.2.3.5
   5-Enolpyruvyl-shikimate-3-phosphate → Orthophosphate + Chorismate  (chloroplast)
   Genes: EMB1144 [AT1G48850] Closed in the default model.

Genes: AT1G22410, DHS1, DHS2, AT5G66120, MEE32, SK1, SK2, AT2G45300, AT1G48860, EMB1144

Subsystem: Shikimate pathway